Fatty acid biosynthesis in Eubacterium sp. CAG:180
Subsystem of 1262882.0 (lanl/friendlyNets), a genome-scale metabolic model of Eubacterium sp. CAG:180. It holds 11 reactions and 4 genes.
The model file names no subsystems; reactions are grouped by the subsystem or pathway that their identifiers have in BiGG, VMH, KEGG or MetaCyc, so a group may be only a fragment of its pathway.

1. (3R)-3-Hydroxypalmitoyl-[acyl-carrier-protein]:NADP+ oxidoreductase, EC 1.1.1.100, 2.3.1.85, 2.3.1.86
   R-3-hydroxypalmitoyl-acyl-carrierprotein- + NADP ⇌ 3-oxohexadecanoyl-acp + NADPH  (cytosol)
   Genes: CCY91010.1

2. (3R)-3-Hydroxydodecanoyl-[acyl-carrier-protein]:NADP+ oxidoreductase, EC 1.1.1.100, 2.3.1.85, 2.3.1.86
   D-3-Hydroxydodecanoyl-[acp] + NADP ⇌ 3-oxododecanoyl-acp + NADPH  (cytosol)
   Genes: CCY91010.1

3. (3R)-3-Hydroxydecanoyl-[acyl-carrier-protein]:NADP+ oxidoreductase, EC 1.1.1.100, 2.3.1.85, 2.3.1.86
   (R)-3-Hydroxydecanoyl-[acyl-carrier protein] + NADP ⇌ 3-oxodecanoyl-acp + NADPH + H+  (cytosol)
   Genes: CCY91010.1

4. (3R)-3-Hydroxyhexanoyl-[acyl-carrier-protein]:NADP+ oxidoreductase, EC 1.1.1.100, 2.3.1.85, 2.3.1.86
   D-3-Hydroxyhexanoyl-[acp] + NADP ⇌ 3-Oxohexanoyl-[acp] + NADPH  (cytosol)
   Genes: CCY91010.1

5. (3R)-3-Hydroxybutanoyl-[acyl-carrier protein]:NADP+ oxidoreductase, EC 1.1.1.100, 2.3.1.85, 2.3.1.86
   (R)-3-Hydroxybutanoyl-[acyl-carrier protein] + NADP ⇌ Acetoacetyl-ACP + NADPH  (cytosol)
   Genes: CCY91010.1

6. Palmitate:CoA ligase (AMP-forming), EC 6.2.1.3
   ATP + CoA + Palmitate → Palmitoyl-CoA + PPi + AMP + H+  (cytosol)
   Genes: CCY90158.1

7. (3R)-3-Hydroxytetradecanoyl-[acyl-carrier-protein]:NADP+ oxidoreductase, EC 1.1.1.100, 2.3.1.85, 2.3.1.86
   HMA + NADP ⇌ 3-oxotetradecanoyl-acp + NADPH  (cytosol)
   Genes: CCY91010.1

8. acetyl-CoA:[acyl-carrier-protein] S-acetyltransferase, EC 2.3.1.179, 2.3.1.180, 2.3.1.38
   Acetyl-CoA + ACP ⇌ Acetyl-ACP + CoA  (cytosol)
   Genes: CCY91762.1

9. Acetyl-CoA:carbon-dioxide ligase (ADP-forming), EC 6.4.1.2
   ATP + Acetyl-CoA + H2CO3 → ADP + Phosphate + H+ + Malonyl-CoA  (cytosol)
   Genes: CCY92615.1

10. Malonyl-CoA:[acyl-carrier-protein] S-malonyltransferase, EC 2.3.1.39, 2.3.1.85, 2.3.1.86
   Malonyl-CoA + H+ + ACP ⇌ Malonyl-acyl-carrierprotein- + CoA  (cytosol)
   Genes: CCY91762.1

11. (3R)-3-Hydroxyoctanoyl-[acyl-carrier-protein]:NADP+ oxidoreductase, EC 1.1.1.100, 2.3.1.85, 2.3.1.86
   (R)-3-Hydroxyoctanoyl-[acyl-carrier protein] + NADP ⇌ 3-oxooctanoyl-acp + NADPH + H+  (cytosol)
   Genes: CCY91010.1